A KEGG organism pathway
Organism: Luteolibacter sp. Populi (Prokaryotes > Bacteria > Verrucomicrobiota > Luteolibacter)
Projected from a reference pathway through KEGG orthologs, so not all of it need apply to this organism.
Only part of this genome's gene assignments is listed here.

[Reaction sequence 1]
1. Pimeloyl-[acyl-carrier protein] => 8-Amino-7-oxononanoate. Pimeloyl-[acyl-carrier protein] + L-Alanine <=> 8-Amino-7-oxononanoate + Acyl-carrier protein + CO2 (R10124, EC 2.3.1.47). Catalysed by 8-amino-7-oxononanoate synthase: ABWK72_07605.
2. New starting compound: Pimeloyl-CoA => 8-Amino-7-oxononanoate. Pimeloyl-CoA + L-Alanine <=> 8-Amino-7-oxononanoate + CoA + CO2 (R03210, EC 2.3.1.47). Catalysed by 8-amino-7-oxononanoate synthase: ABWK72_07605.
3. 8-Amino-7-oxononanoate => 7,8-Diaminononanoate. S-Adenosyl-L-methionine + 8-Amino-7-oxononanoate <=> S-Adenosyl-4-methylthio-2-oxobutanoate + 7,8-Diaminononanoate (R03231, EC 2.6.1.62). Catalysed by adenosylmethionine---8-amino-7-oxononanoate aminotransferase: bioA (ABWK72_19495).
4. 7,8-Diaminononanoate => Dethiobiotin. ATP + 7,8-Diaminononanoate + CO2 <=> ADP + Orthophosphate + Dethiobiotin (R03182, EC 6.3.3.3). Catalysed by dethiobiotin synthetase: bioD (ABWK72_11615).
5. Dethiobiotin => Biotin. Dethiobiotin + Sulfur donor + 2 S-Adenosyl-L-methionine + 2 e- + 2 H+ <=> Biotin + 2 L-Methionine + 2 5'-Deoxyadenosine (R01078, EC 2.8.1.6). Catalysed by biotin synthase: bioB (ABWK72_08580).

[Reaction sequence 2]
1. Octanoyl-[acp] => [Lipoyl-carrier protein E2]-N6-octanoyl-L-lysine. Octanoyl-[acp] + Lipoyl-carrier protein E2 <=> [Lipoyl-carrier protein E2]-N6-octanoyl-L-lysine + Acyl-carrier protein (R12427, EC 2.3.1.181). Catalysed by lipoyl(octanoyl) transferase: lipB (ABWK72_25785).
2. [Lipoyl-carrier protein E2]-N6-octanoyl-L-lysine => Enzyme N6-(dihydrolipoyl)lysine. [Lipoyl-carrier protein E2]-N6-octanoyl-L-lysine + [Fe-S] cluster scaffold protein carrying a [4Fe-4S]2+ cluster + 2 S-Adenosyl-L-methionine + 2 Reduced [2Fe-2S] ferredoxin + 8 H+ <=> Enzyme N6-(dihydrolipoyl)lysine + [Fe-S] cluster scaffold protein + 2 Hydrogen sulfide + 4 Fe2+ + 2 L-Methionine + 2 5'-Deoxyadenosine + 2 Oxidized [2Fe-2S] ferredoxin (R12423, EC 2.8.1.8). Catalysed by lipoyl synthase: lipA (ABWK72_09975).
3. From the substrate of step 1: Octanoyl-[acp] => [Glycine cleavage system H]-N6-octanoyl-L-lysine. Octanoyl-[acp] + Glycine cleavage system H <=> [Glycine cleavage system H]-N6-octanoyl-L-lysine + Acyl-carrier protein (R12428, EC 2.3.1.181). Catalysed by lipoyl(octanoyl) transferase: lipB; lipoyl(octanoyl) transferase: ABWK72_10535.
4. [Glycine cleavage system H]-N6-octanoyl-L-lysine => Dihydrolipoylprotein. [Glycine cleavage system H]-N6-octanoyl-L-lysine + [Fe-S] cluster scaffold protein carrying a [4Fe-4S]2+ cluster + 2 S-Adenosyl-L-methionine + 2 Reduced [2Fe-2S] ferredoxin + 8 H+ <=> Dihydrolipoylprotein + [Fe-S] cluster scaffold protein + 2 Hydrogen sulfide + 4 Fe2+ + 2 L-Methionine + 2 5'-Deoxyadenosine + 2 Oxidized [2Fe-2S] ferredoxin (R12424, EC 2.8.1.8). Catalysed by lipoyl synthase: lipA.

[Reaction sequence 3 (genes listed for only part of it)]
1. IMP => N6-(1,2-Dicarboxyethyl)-AMP. Reaction R01135.
2. N6-(1,2-Dicarboxyethyl)-AMP => AMP. N6-(1,2-Dicarboxyethyl)-AMP <=> Fumarate + AMP (R01083, EC 4.3.2.2). Catalysed by adenylosuccinate lyase: purB (ABWK72_10795).
3. AMP => ADP. Reaction R00127 or R00333.
4. ADP => ATP. ATP + NDP <=> ADP + Nucleoside triphosphate (R00331, EC 2.7.4.6). Catalysed by nucleoside-diphosphate kinase: ndk (ABWK72_24535).

[Reaction sequence 4 (genes listed for only part of it)]
1. L-Glutamyl-tRNA(Glu) => (S)-4-Amino-5-oxopentanoate. L-Glutamyl-tRNA(Glu) + NADPH + H+ <=> (S)-4-Amino-5-oxopentanoate + tRNA(Glu) + NADP+ (R04109, EC 1.2.1.70). Catalysed by glutamyl-tRNA reductase: hemA (ABWK72_07460).
2. (S)-4-Amino-5-oxopentanoate => 5-Aminolevulinate. 5-Aminolevulinate <=> (S)-4-Amino-5-oxopentanoate (R02272, EC 5.4.3.8). Catalysed by glutamate-1-semialdehyde 2,1-aminomutase: hemL (ABWK72_07625).
3. 5-Aminolevulinate => Porphobilinogen. 2 5-Aminolevulinate <=> Porphobilinogen + 2 H2O (R00036, EC 4.2.1.24). Catalysed by porphobilinogen synthase: hemB (ABWK72_01635).
4. Porphobilinogen => Hydroxymethylbilane. 4 Porphobilinogen + H2O <=> Hydroxymethylbilane + 4 Ammonia (R00084, EC 2.5.1.61). Catalysed by hydroxymethylbilane synthase: hemC (ABWK72_07455).
5. Hydroxymethylbilane => Uroporphyrinogen III. Hydroxymethylbilane <=> Uroporphyrinogen III + H2O (R03165, EC 4.2.1.75). Catalysed by uroporphyrinogen III methyltransferase / synthase: cobA (ABWK72_07450).
6. Uroporphyrinogen III => Precorrin 2. 2 S-Adenosyl-L-methionine + Uroporphyrinogen III <=> 2 S-Adenosyl-L-homocysteine + Precorrin 2 (R03194, EC 2.1.1.107). Catalysed by uroporphyrinogen III methyltransferase / synthase: cobA.
7. Precorrin 2 => Sirohydrochlorin. Reaction R03947.
8. Sirohydrochlorin => Siroheme. Reaction R02864.

[Reaction sequence 5 (genes listed for only part of it)]
1. L-Aspartate => Iminoaspartate. L-Aspartate + Oxygen <=> Iminoaspartate + Hydrogen peroxide (R00481, EC 1.4.3.16). Catalysed by L-aspartate oxidase: nadB (ABWK72_24325).
2. Iminoaspartate => Quinolinate. Quinolinate + 2 H2O + Orthophosphate <=> Iminoaspartate + Glycerone phosphate (R04292, EC 2.5.1.72). Catalysed by quinolinate synthase: nadA (ABWK72_09205).
3. Quinolinate => Nicotinate D-ribonucleotide. Nicotinate D-ribonucleotide + Diphosphate + CO2 <=> Quinolinate + 5-Phospho-alpha-D-ribose 1-diphosphate (R03348, EC 2.4.2.19). Catalysed by nicotinate-nucleotide pyrophosphorylase (carboxylating): nadC (ABWK72_04580).
4. Nicotinate D-ribonucleotide => Deamino-NAD+. ATP + Nicotinate D-ribonucleotide <=> Diphosphate + Deamino-NAD+ (R03005, EC 2.7.7.18). Catalysed by nicotinate-nucleotide adenylyltransferase: nadD (ABWK72_24220).
5. Deamino-NAD+ => NAD+. Reaction R00189 or R00257.

[Reaction sequence 6 (genes listed for only part of it)]
1. UMP <=> UDP. ATP + UMP <=> ADP + UDP (R00158, EC 2.7.4.22). Catalysed by uridylate kinase: pyrH (ABWK72_26210).
2. UDP <=> UTP. ATP + UDP <=> ADP + UTP (R00156, EC 2.7.4.6). Catalysed by nucleoside-diphosphate kinase: ndk.
3. UTP => CTP. Reaction R00571 or R00573.
4. CTP <=> CDP. ATP + CDP <=> ADP + CTP (R00570, EC 2.7.4.6). Catalysed by nucleoside-diphosphate kinase: ndk.

[Reaction sequence 7 (genes listed for only part of it)]
1. Tetrahydrofolate => 5,10-Methylenetetrahydrofolate. 5,10-Methylenetetrahydrofolate + Glycine + H2O <=> Tetrahydrofolate + L-Serine (R00945, EC 2.1.2.1). Catalysed by glycine hydroxymethyltransferase: rpiB (ABWK72_10945).
2. 5,10-Methylenetetrahydrofolate <=> 5,10-Methenyltetrahydrofolate. 5,10-Methylenetetrahydrofolate + NADP+ <=> 5,10-Methenyltetrahydrofolate + NADPH (R01220, EC 1.5.1.5). Catalysed by methylenetetrahydrofolate dehydrogenase (NADP+) / methenyltetrahydrofolate cyclohydrolase: folD (ABWK72_13160).
3. 5,10-Methenyltetrahydrofolate <=> 10-Formyltetrahydrofolate. 5,10-Methenyltetrahydrofolate + H2O <=> 10-Formyltetrahydrofolate + H+ (R01655, EC 3.5.4.9). Catalysed by methylenetetrahydrofolate dehydrogenase (NADP+) / methenyltetrahydrofolate cyclohydrolase: folD.
4. 10-Formyltetrahydrofolate => Tetrahydrofolate. Reaction R00943.

[Reaction sequence 8 (genes listed for only part of it)]
1. Glycine + NAD+ => ADP-5-ethyl-4-methylthiazole-2-carboxylate. Reaction R12026.
2. ADP-5-ethyl-4-methylthiazole-2-carboxylate => 2-(2-Carboxy-4-methylthiazol-5-yl)ethyl phosphate. Reaction R10711.
3. New starting compound: Aminoimidazole ribotide => 4-Amino-2-methyl-5-(phosphooxymethyl)pyrimidine. Aminoimidazole ribotide + S-Adenosyl-L-methionine <=> 4-Amino-2-methyl-5-(phosphooxymethyl)pyrimidine + 5'-Deoxyadenosine + L-Methionine + Formate + CO (R03472, EC 4.1.99.17). Catalysed by phosphomethylpyrimidine synthase: thiC (ABWK72_01105).
4. 4-Amino-2-methyl-5-(phosphooxymethyl)pyrimidine => 4-Amino-5-hydroxymethyl-2-methylpyrimidine diphosphate. ATP + 4-Amino-2-methyl-5-(phosphooxymethyl)pyrimidine <=> ADP + 4-Amino-5-hydroxymethyl-2-methylpyrimidine diphosphate (R04509, EC 2.7.4.7). Catalysed by hydroxymethylpyrimidine/phosphomethylpyrimidine kinase: thiD (ABWK72_06085).
5. 4-Amino-5-hydroxymethyl-2-methylpyrimidine diphosphate + 2-(2-Carboxy-4-methylthiazol-5-yl)ethyl phosphate => Thiamin monophosphate. 4-Amino-5-hydroxymethyl-2-methylpyrimidine diphosphate + 2-(2-Carboxy-4-methylthiazol-5-yl)ethyl phosphate <=> Thiamin monophosphate + Diphosphate + CO2 (R10712, EC 2.5.1.3). Catalysed by thiamine-phosphate pyrophosphorylase: thiE (ABWK72_15410).
6. Thiamin monophosphate => Thiamin diphosphate. Reaction R00617.

[Further reactions]
- Isochorismate => 2-Succinyl-5-enolpyruvyl-6-hydroxy-3-cyclohexene-1-carboxylate. Isochorismate + 2-Oxoglutarate <=> 2-Succinyl-5-enolpyruvyl-6-hydroxy-3-cyclohexene-1-carboxylate + CO2 (R08165, EC 2.2.1.9). Catalysed by 2-succinyl-5-enolpyruvyl-6-hydroxy-3-cyclohexene-1-carboxylate synthase: ABWK72_20745.
- 2-Succinylbenzoyl-CoA => 1,4-Dihydroxy-2-naphthoyl-CoA. 2-Succinylbenzoyl-CoA <=> 1,4-Dihydroxy-2-naphthoyl-CoA + H2O (R07263, EC 4.1.3.36). Catalysed by naphthoate synthase: menB (ABWK72_20765).
- 3-Ketoglutaryl-[acp] methyl ester => 3-Hydroxyglutaryl-[acp] methyl ester. 3-Ketoglutaryl-[acp] methyl ester + NADPH + H+ <=> 3-Hydroxyglutaryl-[acp] methyl ester + NADP+ (R10116, EC 1.1.1.100). Catalysed by 3-oxoacyl-[acyl-carrier protein] reductase: ABWK72_20230.
- 3-Ketopimeloyl-[acp] methyl ester => 3-Hydroxypimeloyl-[acp] methyl ester. 3-Ketopimeloyl-[acp] methyl ester + NADPH + H+ <=> 3-Hydroxypimeloyl-[acp] methyl ester + NADP+ (R10120, EC 1.1.1.100). Catalysed by 3-oxoacyl-[acyl-carrier protein] reductase: ABWK72_20230.
- 2,5-Diamino-6-(5-phospho-D-ribosylamino)pyrimidin-4(3H)-one => 5-Amino-6-(5'-phosphoribosylamino)uracil. 2,5-Diamino-6-(5-phospho-D-ribosylamino)pyrimidin-4(3H)-one + H2O <=> 5-Amino-6-(5'-phosphoribosylamino)uracil + Ammonia (R03459, EC 3.5.4.26). Catalysed by diaminohydroxyphosphoribosylaminopyrimidine deaminase / 5-amino-6-(5-phosphoribosylamino)uracil reductase: ribD (ABWK72_15745).
- 5-Amino-6-(5'-phosphoribosylamino)uracil => 5-Amino-6-(5'-phospho-D-ribitylamino)uracil. 5-Amino-6-(5'-phospho-D-ribitylamino)uracil + NADP+ <=> 5-Amino-6-(5'-phosphoribosylamino)uracil + NADPH + H+ (R03458, EC 1.1.1.193). Catalysed by diaminohydroxyphosphoribosylaminopyrimidine deaminase / 5-amino-6-(5-phosphoribosylamino)uracil reductase: ribD.
- L-Tyrosine => Iminoglycine. L-Tyrosine + S-Adenosyl-L-methionine + Reduced acceptor <=> Iminoglycine + 4-Cresol + 5'-Deoxyadenosine + L-Methionine + Acceptor (R10246, EC 4.1.99.19). Catalysed by 2-iminoacetate synthase: thiH (ABWK72_25510).
- 1,4-Dihydroxy-2-naphthoate + all-trans-Polyprenyl diphosphate => Demethylmenaquinol. all-trans-Polyprenyl diphosphate + 1,4-Dihydroxy-2-naphthoate <=> Demethylmenaquinol + Diphosphate + CO2 (R10757, EC 2.5.1.74). Catalysed by 1,4-dihydroxy-2-naphthoate polyprenyltransferase: menA (ABWK72_20770).
- Fe-coproporphyrin III => Heme. Fe-coproporphyrin III + 2 Hydrogen peroxide <=> Heme + 2 CO2 + 4 H2O (R11522, EC 1.3.98.5). Catalysed by hydrogen peroxide-dependent heme synthase: hemQ (ABWK72_03820).
- D-Fructose 6-phosphate => D-Mannose 6-phosphate. D-Mannose 6-phosphate <=> D-Fructose 6-phosphate (R00772, EC 5.3.1.8). Catalysed by mannose-6-phosphate isomerase: ABWK72_11815.
- 7,8-Dihydroneopterin => 6-(Hydroxymethyl)-7,8-dihydropterin. 7,8-Dihydroneopterin <=> Glycolaldehyde + 6-(Hydroxymethyl)-7,8-dihydropterin (R03504, EC 4.1.2.25). Catalysed by 7,8-dihydroneopterin aldolase/epimerase/oxygenase: folB (ABWK72_26115).
- 6-(Hydroxymethyl)-7,8-dihydropterin => Dihydropteroate. 6-(Hydroxymethyl)-7,8-dihydropterin + 4-Aminobenzoate <=> Dihydropteroate + H2O (R03066, EC 2.5.1.15). Catalysed by dihydropteroate synthase: folP (ABWK72_11635), folP (ABWK72_11720).
- 6-Hydroxymethyl-7,8-dihydropterin diphosphate => Dihydropteroate. 6-Hydroxymethyl-7,8-dihydropterin diphosphate + 4-Aminobenzoate <=> Diphosphate + Dihydropteroate (R03067, EC 2.5.1.15). Catalysed by dihydropteroate synthase: folP.
- O-Phospho-4-hydroxy-L-threonine => 2-Amino-3-oxo-4-phosphonooxybutyrate. O-Phospho-4-hydroxy-L-threonine + NAD+ <=> 2-Amino-3-oxo-4-phosphonooxybutyrate + NADH + H+ (R05681, EC 1.1.1.262). Catalysed by 4-hydroxythreonine-4-phosphate dehydrogenase: pdxA (ABWK72_01940).
- 2-Amino-3-oxo-4-phosphonooxybutyrate => 3-Amino-2-oxopropyl phosphate. 2-Amino-3-oxo-4-phosphonooxybutyrate <=> 3-Amino-2-oxopropyl phosphate + CO2 (R07406, EC 1.1.1.262). Catalysed by 4-hydroxythreonine-4-phosphate dehydrogenase: pdxA.
- Pyridoxine phosphate => Pyridoxal phosphate. Pyridoxine phosphate + Oxygen <=> Hydrogen peroxide + Pyridoxal phosphate (R00278, EC 1.4.3.5). Catalysed by pyridoxamine 5'-phosphate oxidase: pdxH (ABWK72_05270).
- 3-Methyl-2-oxobutanoic acid => 2-Dehydropantoate. 5,10-Methylenetetrahydrofolate + 3-Methyl-2-oxobutanoic acid + H2O <=> Tetrahydrofolate + 2-Dehydropantoate (R01226, EC 2.1.2.11). Catalysed by 3-methyl-2-oxobutanoate hydroxymethyltransferase: panB (ABWK72_25265).
- Pantetheine 4'-phosphate => Dephospho-CoA. ATP + Pantetheine 4'-phosphate <=> Diphosphate + Dephospho-CoA (R03035, EC 2.7.7.3). Catalysed by pantetheine-phosphate adenylyltransferase: coaD (ABWK72_09530).
- L-Glutamine => Carbamoyl phosphate. 2 ATP + L-Glutamine + HCO3- + H2O <=> 2 ADP + Orthophosphate + L-Glutamate + Carbamoyl phosphate (R00575, EC 6.3.5.5). Catalysed by carbamoyl-phosphate synthase large subunit: carB (ABWK72_17560); carbamoyl-phosphate synthase small subunit: carA (ABWK72_21790).
- N-Carbamoyl-L-aspartate => (S)-Dihydroorotate. (S)-Dihydroorotate + H2O <=> N-Carbamoyl-L-aspartate (R01993, EC 3.5.2.3). Catalysed by dihydroorotase: ABWK72_02595.
- Orotate + 5-Phospho-alpha-D-ribose 1-diphosphate => Orotidine 5'-phosphate. Orotidine 5'-phosphate + Diphosphate <=> Orotate + 5-Phospho-alpha-D-ribose 1-diphosphate (R01870, EC 2.4.2.10). Catalysed by orotate phosphoribosyltransferase: pyrE (ABWK72_16575).
- Orotidine 5'-phosphate => UMP. Orotidine 5'-phosphate <=> UMP + CO2 (R00965, EC 4.1.1.23). Catalysed by orotidine-5'-phosphate decarboxylase: pyrF (ABWK72_21060).
- (R)-Pantoate + beta-Alanine => Pantothenate. ATP + (R)-Pantoate + beta-Alanine <=> AMP + Diphosphate + Pantothenate (R02473, EC 6.3.2.1). Catalysed by pantoate--beta-alanine ligase: panC (ABWK72_24355).
- GTP => (8S)-3',8-Cyclo-7,8-dihydroguanosine 5'-triphosphate. GTP + S-Adenosyl-L-methionine + Reduced acceptor <=> (8S)-3',8-Cyclo-7,8-dihydroguanosine 5'-triphosphate + 5'-Deoxyadenosine + L-Methionine + Acceptor (R09394, EC 4.1.99.22). Catalysed by GTP 3',8-cyclase: moaA (ABWK72_08520).
- (8S)-3',8-Cyclo-7,8-dihydroguanosine 5'-triphosphate => Precursor Z. (8S)-3',8-Cyclo-7,8-dihydroguanosine 5'-triphosphate + H2O <=> Precursor Z + Diphosphate (R11372, EC 4.6.1.17). Catalysed by cyclic pyranopterin monophosphate synthase: moaC (ABWK72_10250).
- Molybdopterin => Adenylated molybdopterin. ATP + Molybdopterin <=> Diphosphate + Adenylated molybdopterin (R09726, EC 2.7.7.75). Catalysed by molybdopterin adenylyltransferase: mog (ABWK72_10255).
- 8-Amino-7-(carboxyamino)nonanoate => Dethiobiotin. 8-Amino-7-(carboxyamino)nonanoate + ATP <=> Dethiobiotin + ADP + Orthophosphate (R12934, EC 6.3.3.3). Catalysed by dethiobiotin synthetase: bioD.
- Chorismate => 4-Amino-4-deoxychorismate. Chorismate + L-Glutamine <=> 4-Amino-4-deoxychorismate + L-Glutamate (R01716, EC 2.6.1.85). Catalysed by para-aminobenzoate synthetase component I: pabB (ABWK72_18185).
- Phylloquinone => Phylloquinol. Phylloquinone + NADH + H+ <=> Phylloquinol + NAD+ (R03816, EC 1.6.5.2). Catalysed by NAD(P)H dehydrogenase (quinone): wrbA (ABWK72_19685).
- Heme => Heme O. Heme + H2O + trans,trans-Farnesyl diphosphate <=> Heme O + Diphosphate (R07411, EC 2.5.1.141). Catalysed by heme o synthase: cyoE (ABWK72_00930).
- GTP => 7,8-Dihydroneopterin 3'-triphosphate. GTP + H2O <=> 7,8-Dihydroneopterin 3'-triphosphate + Formate (R00424, EC 3.5.4.16). Catalysed by GTP cyclohydrolase IB: folE2 (ABWK72_04905).
- 7,8-Dihydroneopterin 3'-triphosphate => 6-Pyruvoyltetrahydropterin. 7,8-Dihydroneopterin 3'-triphosphate <=> 6-Pyruvoyltetrahydropterin + Triphosphate (R04286, EC 4.2.3.12). Catalysed by 6-pyruvoyltetrahydropterin/6-carboxytetrahydropterin synthase: queD (ABWK72_12620).
- 4-Methyl-5-(2-phosphooxyethyl)thiazole + 4-Amino-5-hydroxymethyl-2-methylpyrimidine diphosphate => Thiamin monophosphate. 4-Amino-5-hydroxymethyl-2-methylpyrimidine diphosphate + 4-Methyl-5-(2-phosphooxyethyl)thiazole <=> Diphosphate + Thiamin monophosphate (R03223, EC 2.5.1.3). Catalysed by thiamine-phosphate pyrophosphorylase: thiE.
- Menaquinone => Menaquinol. Menaquinone + H+ + NADH <=> Menaquinol + NAD+ (R02964, EC 1.6.5.2). Catalysed by NAD(P)H dehydrogenase (quinone): wrbA.
- 4-Amino-5-hydroxymethyl-2-methylpyrimidine => 4-Amino-2-methyl-5-(phosphooxymethyl)pyrimidine. ATP + 4-Amino-5-hydroxymethyl-2-methylpyrimidine <=> ADP + 4-Amino-2-methyl-5-(phosphooxymethyl)pyrimidine (R03471, EC 2.7.1.49). Catalysed by hydroxymethylpyrimidine/phosphomethylpyrimidine kinase: thiD.
- Enzyme N6-(dihydrolipoyl)lysine <=> Enzyme N6-(lipoyl)lysine. Enzyme N6-(dihydrolipoyl)lysine + NAD+ <=> Enzyme N6-(lipoyl)lysine + NADH + H+ (R07618, EC 1.8.1.4). Catalysed by dihydrolipoyl dehydrogenase: lpdA (ABWK72_15955).
- L-Methionine => S-Adenosyl-L-methionine. Orthophosphate + Diphosphate + S-Adenosyl-L-methionine <=> ATP + L-Methionine + H2O (R00177, EC 2.5.1.6). Catalysed by S-adenosylmethionine synthetase: metK (ABWK72_23190).
- Nicotinamide => Nicotinate. Nicotinamide + H2O <=> Nicotinate + Ammonia (R01268, EC 3.5.1.19). Catalysed by nicotinamidase/pyrazinamidase: pncA (ABWK72_15290).

[Other genes on the map]
- folK (ABWK72_25270): 2-amino-4-hydroxy-6-hydroxymethyldihydropteridine diphosphokinase [K00950; EC 2.7.6.3]

This pathway is Biosynthesis of cofactors - Luteolibacter sp. Populi.
KEGG pathway lup01240
Class: Pathway map

[Modules complete in this genome]
- Adenine ribonucleotide biosynthesis, IMP => ADP,ATP (M00049)
- Pantothenate biosynthesis, valine/L-aspartate => pantothenate (M00119)
- Biotin biosynthesis, pimeloyl-ACP/CoA => biotin (M00123)
- Lipoic acid biosynthesis, plants and bacteria, octanoyl-ACP => dihydrolipoyl-E2/H (M00881)
